# Cardiolipin Biosynthesis CL(15:0/i-15:0/i-17:0/i-24:0) (SMP0663564)

Organism: Rattus norvegicus
Category: Metabolite Pathway / Metabolic
Propagated by homology from SMP0223051

## Summary
Cardiolipin (CL) is an important component of the inner mitochondrial membrane where it constitutes about 20% of the total lipid composition. It is essential for the optimal function of numerous enzymes that are involved in mitochondrial energy metabolism (Wikipedia). Cardiolipin biosynthesis occurs mainly in the mitochondria, but there also exists an alternative synthesis route for CDP-diacylglycerol that takes place in the endoplasmic reticulum. This second route may supplement this pathway. All membrane-localized enzymes are coloured dark green in the image. First, dihydroxyacetone phosphate (or glycerone phosphate) from glycolysis is used by the cytosolic enzyme glycerol-3-phosphate dehydrogenase [NAD(+)] to synthesize sn-glycerol 3-phosphate. Second, the mitochondrial outer membrane enzyme glycerol-3-phosphate acyltransferase esterifies an acyl-group to the sn-1 position of sn-glycerol 3-phosphate to form 1-acyl-sn-glycerol 3-phosphate (lysophosphatidic acid or LPA). Third, the enzyme 1-acyl-sn-glycerol-3-phosphate acyltransferase converts LPA into phosphatidic acid (PA or 1,2-diacyl-sn-glycerol 3-phosphate) by esterifying an acyl-group to the sn-2 position of the glycerol backbone. PA is then transferred to the inner mitochondrial membrane to continue cardiolipin synthesis. Fourth, magnesium-dependent phosphatidate cytidylyltransferase catalyzes the conversion of PA into CDP-diacylglycerol. Fifth, CDP-diacylglycerol--glycerol-3-phosphate 3-phosphatidyltransferase synthesizes phosphatidylglycerophosphate (PGP). Sixth, phosphatidylglycerophosphatase and protein-tyrosine phosphatase dephosphorylates PGP to form phosphatidylglycerol (PG). Last, cardiolipin synthase catalyzes the synthesis of cardiolipin by transferring a phosphatidyl group from a second CDP-diacylglycerol to PG. It requires a divalent metal cation cofactor.

## References
PMID 15057822, PMID 22673903, PMID 15489334, PMID 15632090